Pathway: Biosynthesis of cofactors - Lethenteron reissneri (Far Eastern brook lamprey)
KEGG pathway lrj01240
Organism: Lethenteron reissneri (Far Eastern brook lamprey) (Eukaryotes > Animals > other Vertebrates > Jawless fishes)
The steps and any description are KEGG's general ones. This genome's genes are matched to them by orthology.
Class: Pathway map

[NAD biosynthesis, tryptophan => quinolinate => NAD (module M00912, complete in this genome)]
Step 1: L-Tryptophan => L-Formylkynurenine. L-Tryptophan + Oxygen <=> L-Formylkynurenine (R00678, EC 1.13.11.11, 1.13.11.52). Catalysed by tryptophan 2,3-dioxygenase: TDO2 (133342861); indoleamine 2,3-dioxygenase: 133343387.
Step 2: L-Formylkynurenine => L-Kynurenine. L-Formylkynurenine + H2O <=> Formate + L-Kynurenine (R01959, EC 3.5.1.9). Catalysed by arylformamidase: AFMID (133341811).
Step 3: L-Kynurenine => 3-Hydroxy-L-kynurenine. L-Kynurenine + Oxygen + NADPH + H+ <=> 3-Hydroxy-L-kynurenine + NADP+ + H2O (R01960, EC 1.14.13.9). Catalysed by kynurenine 3-monooxygenase: KMO (133341425).
Step 4: 3-Hydroxy-L-kynurenine => 3-Hydroxyanthranilate. 3-Hydroxy-L-kynurenine + H2O <=> 3-Hydroxyanthranilate + L-Alanine (R02668, EC 3.7.1.3). Catalysed by kynureninase: KYNU (133358092).
Step 5: 3-Hydroxyanthranilate => 2-Amino-3-carboxymuconate semialdehyde. 3-Hydroxyanthranilate + Oxygen <=> 2-Amino-3-carboxymuconate semialdehyde (R02665, EC 1.13.11.6). Catalysed by 3-hydroxyanthranilate 3,4-dioxygenase: HAAO (133341446).
Step 6: 2-Amino-3-carboxymuconate semialdehyde => Quinolinate. Quinolinate + H2O <=> 2-Amino-3-carboxymuconate semialdehyde (R04293). Non-enzymatic.
Step 7: Quinolinate => Nicotinate D-ribonucleotide. Nicotinate D-ribonucleotide + Diphosphate + CO2 <=> Quinolinate + 5-Phospho-alpha-D-ribose 1-diphosphate (R03348, EC 2.4.2.19). Catalysed by nicotinate-nucleotide pyrophosphorylase (carboxylating): QPRT (133348847).
Step 8: Nicotinate D-ribonucleotide => Deamino-NAD+. ATP + Nicotinate D-ribonucleotide <=> Diphosphate + Deamino-NAD+ (R03005, EC 2.7.7.1, 2.7.7.18). Catalysed by nicotinamide mononucleotide adenylyltransferase: NMNAT2 (133341783), 133342545, 133360218.
Step 9: Deamino-NAD+ => NAD+. ATP + Deamino-NAD+ + L-Glutamine + H2O <=> AMP + Diphosphate + NAD+ + L-Glutamate (R00257, EC 6.3.5.1). Catalysed by NAD+ synthase (glutamine-hydrolysing): NADSYN1 (133360275).

[Ascorbate biosynthesis, animals, glucose-1P => ascorbate (module M00129, complete in this genome)]
Step 1: D-Glucose 1-phosphate => UDP-glucose. UTP + D-Glucose 1-phosphate <=> Diphosphate + UDP-glucose (R00289, EC 2.7.7.9). Catalysed by UTP--glucose-1-phosphate uridylyltransferase: 133341274, UGP2 (133356292).
Step 2: UDP-glucose => UDP-glucuronate. UDP-glucose + H2O + 2 NAD+ <=> UDP-glucuronate + 2 NADH + 2 H+ (R00286, EC 1.1.1.22). Catalysed by UDPglucose 6-dehydrogenase: UGDH (133342898), 133357757.
Step 3: UDP-glucuronate => beta-D-Glucuronoside. UDP-glucuronate + ROH <=> UDP + beta-D-Glucuronoside (R01383, EC 2.4.1.17). Catalysed by glucuronosyltransferase: 133339451, 133339454, 133339455, 133344980, 133345224, 133345390.
Step 4: beta-D-Glucuronoside => D-Glucuronate. H2O + beta-D-Glucuronoside <=> D-Glucuronate + Alcohol (R01478, EC 3.2.1.31). Catalysed by beta-glucuronidase: GUSB (133348379).
Step 5: D-Glucuronate => L-Gulonate. L-Gulonate + NADP+ <=> D-Glucuronate + NADPH + H+ (R01481, EC 1.1.1.2). Catalysed by alcohol dehydrogenase (NADP+): AKR1A1 (133351900).
Step 6: L-Gulonate => L-Gulono-1,4-lactone. L-Gulono-1,4-lactone + H2O <=> L-Gulonate (R02933, EC 3.1.1.17). Catalysed by gluconolactonase: RGN (133357737).
Step 7: L-Gulono-1,4-lactone => Ascorbate. L-Gulono-1,4-lactone + Oxygen <=> L-xylo-Hexulonolactone + Hydrogen peroxide (R03184, EC 1.1.3.8). Catalysed by L-gulonolactone oxidase: 133344116. Then: Ascorbate <=> L-xylo-Hexulonolactone (R00647). Non-enzymatic. Alternatively: L-Gulono-1,4-lactone + Oxygen <=> Ascorbate + Hydrogen peroxide (R10053, EC 1.1.3.8). Catalysed by L-gulonolactone oxidase: 133344116.

[Adenine ribonucleotide biosynthesis, IMP => ADP,ATP (module M00049, complete in this genome)]
Step 1: IMP => N6-(1,2-Dicarboxyethyl)-AMP. GTP + IMP + L-Aspartate <=> GDP + Orthophosphate + N6-(1,2-Dicarboxyethyl)-AMP (R01135, EC 6.3.4.4). Catalysed by adenylosuccinate synthase: 133347064, 133347066.
Step 2: N6-(1,2-Dicarboxyethyl)-AMP => AMP. N6-(1,2-Dicarboxyethyl)-AMP <=> Fumarate + AMP (R01083, EC 4.3.2.2). Catalysed by adenylosuccinate lyase: ADSL (133348016).
Step 3: AMP => ADP. ATP + AMP <=> 2 ADP (R00127, EC 2.7.4.3). Catalysed by adenylate kinase: AK1 (133341701), 133345011, AK7 (133347282), AK2 (133353192), 133354675, 133360160, 133360161; adenylate kinase: AK6 (133346623); adenylate/nucleoside-diphosphate kinase: AK9 (133346178). Alternatively: Nucleoside triphosphate + AMP <=> NDP + ADP (R00333, EC 2.7.4.10). Catalysed by nucleoside-triphosphate--adenylate kinase: 133350139.
Step 4: ADP => ATP. ATP + NDP <=> ADP + Nucleoside triphosphate (R00331, EC 2.7.4.6). Catalysed by nucleoside-diphosphate kinase: 133339161, 133339162, 133340076, 133340978, NME6 (133351534); adenylate/nucleoside-diphosphate kinase: AK9.

[C1-unit interconversion, eukaryotes (module M00141, complete in this genome)]
Step 1: Tetrahydrofolate => 5,10-Methylenetetrahydrofolate. 5,10-Methylenetetrahydrofolate + Glycine + H2O <=> Tetrahydrofolate + L-Serine (R00945, EC 2.1.2.1). Catalysed by glycine hydroxymethyltransferase: SHMT1 (133340600), SHMT2 (133346051).
Step 2: 5,10-Methylenetetrahydrofolate <=> 5,10-Methenyltetrahydrofolate. 5,10-Methylenetetrahydrofolate + NADP+ <=> 5,10-Methenyltetrahydrofolate + NADPH (R01220, EC 1.5.1.5). Catalysed by methylenetetrahydrofolate dehydrogenase (NADP+) / methenyltetrahydrofolate cyclohydrolase / formyltetrahydrofolate synthetase: MTHFD1 (133356259). Alternatively: 5,10-Methylenetetrahydrofolate + NAD+ <=> 5,10-Methenyltetrahydrofolate + NADH (R01218, EC 1.5.1.15). Catalysed by methylenetetrahydrofolate dehydrogenase(NAD+) / 5,10-methenyltetrahydrofolate cyclohydrolase: 133342576.
Step 3: 5,10-Methenyltetrahydrofolate <=> 10-Formyltetrahydrofolate. 5,10-Methenyltetrahydrofolate + H2O <=> 10-Formyltetrahydrofolate + H+ (R01655, EC 3.5.4.9). Catalysed by methylenetetrahydrofolate dehydrogenase (NADP+) / methenyltetrahydrofolate cyclohydrolase / formyltetrahydrofolate synthetase: MTHFD1; methylenetetrahydrofolate dehydrogenase(NAD+) / 5,10-methenyltetrahydrofolate cyclohydrolase: 133342576.
Step 4: 10-Formyltetrahydrofolate => Tetrahydrofolate. Tetrahydrofolate + Formate + ATP <=> ADP + Orthophosphate + 10-Formyltetrahydrofolate (R00943, EC 6.3.4.3). Catalysed by methylenetetrahydrofolate dehydrogenase (NADP+) / methenyltetrahydrofolate cyclohydrolase / formyltetrahydrofolate synthetase: MTHFD1; monofunctional C1-tetrahydrofolate synthase, mitochondrial: 133356275, 133356276.

[Molybdenum cofactor biosynthesis, GTP => molybdenum cofactor (module M00880, complete in this genome)]
Step 1: GTP => (8S)-3',8-Cyclo-7,8-dihydroguanosine 5'-triphosphate. GTP + S-Adenosyl-L-methionine + Reduced acceptor <=> (8S)-3',8-Cyclo-7,8-dihydroguanosine 5'-triphosphate + 5'-Deoxyadenosine + L-Methionine + Acceptor (R09394, EC 4.1.99.22). Catalysed by GTP 3',8-cyclase / cyclic pyranopterin monophosphate synthase: MOCS1 (133347127).
Step 2: (8S)-3',8-Cyclo-7,8-dihydroguanosine 5'-triphosphate => Precursor Z. (8S)-3',8-Cyclo-7,8-dihydroguanosine 5'-triphosphate + H2O <=> Precursor Z + Diphosphate (R11372, EC 4.6.1.17). Catalysed by GTP 3',8-cyclase / cyclic pyranopterin monophosphate synthase: MOCS1.
Step 3: Precursor Z => Molybdopterin. Precursor Z + 2 Thiocarboxy-[sulfur-carrier protein] <=> Molybdopterin + 2 Sulfur-carrier protein (R09395, EC 2.8.1.12). Catalysed by molybdopterin synthase catalytic subunit: 133343789.
Step 4: Molybdopterin => Adenylated molybdopterin. ATP + Molybdopterin <=> Diphosphate + Adenylated molybdopterin (R09726, EC 2.7.7.75). Catalysed by gephyrin: 133346965, GPHN (133352823).
Step 5: Adenylated molybdopterin => Molybdoenzyme molybdenum cofactor. Adenylated molybdopterin + Molybdate <=> Molybdoenzyme molybdenum cofactor + AMP + H2O (R09735, EC 2.10.1.1). Catalysed by gephyrin: 133346965, GPHN.

[Lipoic acid biosynthesis, animals and bacteria, octanoyl-ACP => dihydrolipoyl-H => dihydrolipoyl-E2 (module M00883, complete in this genome)]
Step 1: Octanoyl-[acp] => [Glycine cleavage system H]-N6-octanoyl-L-lysine. Octanoyl-[acp] + Glycine cleavage system H <=> [Glycine cleavage system H]-N6-octanoyl-L-lysine + Acyl-carrier protein (R12428, EC 2.3.1.181). Catalysed by lipoyl(octanoyl) transferase 2: LIPT2 (133353909).
Step 2: [Glycine cleavage system H]-N6-octanoyl-L-lysine => Dihydrolipoylprotein. [Glycine cleavage system H]-N6-octanoyl-L-lysine + [Fe-S] cluster scaffold protein carrying a [4Fe-4S]2+ cluster + 2 S-Adenosyl-L-methionine + 2 Reduced [2Fe-2S] ferredoxin + 8 H+ <=> Dihydrolipoylprotein + [Fe-S] cluster scaffold protein + 2 Hydrogen sulfide + 4 Fe2+ + 2 L-Methionine + 2 5'-Deoxyadenosine + 2 Oxidized [2Fe-2S] ferredoxin (R12424, EC 2.8.1.8). Catalysed by lipoyl synthase: LIAS (133342900).
Step 3: Dihydrolipoylprotein => Enzyme N6-(dihydrolipoyl)lysine. Dihydrolipoylprotein + Lipoyl-carrier protein E2 <=> Glycine cleavage system H + Enzyme N6-(dihydrolipoyl)lysine (R12432, EC 2.3.1.204). Catalysed by lipoyltransferase 1: LIPT1 (133343046).

[Glutathione biosynthesis, glutamate => glutathione (module M00118, complete in this genome)]
Step 1: L-Glutamate => gamma-L-Glutamyl-L-cysteine. ATP + L-Glutamate + L-Cysteine <=> ADP + Orthophosphate + gamma-L-Glutamyl-L-cysteine (R00894, EC 6.3.2.2). Catalysed by glutamate---cysteine ligase catalytic subunit: GCLC (133344162), 133356279, 133359481, 133359911, 133360009; glutamate---cysteine ligase regulatory subunit: GCLM (133341748).
Step 2: gamma-L-Glutamyl-L-cysteine => Glutathione. ATP + gamma-L-Glutamyl-L-cysteine + Glycine <=> ADP + Orthophosphate + Glutathione (R00497, EC 6.3.2.3). Catalysed by glutathione synthase: GSS (133354820).

[Ubiquinone biosynthesis, eukaryotes, 4-hydroxybenzoate + polyprenyl-PP => ubiquinone (module M00128, partly present)]
Step 1: 4-Hydroxybenzoate + all-trans-Polyprenyl diphosphate => 4-Hydroxy-3-polyprenylbenzoate. all-trans-Polyprenyl diphosphate + 4-Hydroxybenzoate <=> 4-Hydroxy-3-polyprenylbenzoate + Diphosphate (R05000, EC 2.5.1.39). Catalysed by 4-hydroxybenzoate polyprenyltransferase: COQ2 (133350036).
Step 2: 4-Hydroxy-3-polyprenylbenzoate => 3,4-Dihydroxy-5-polyprenylbenzoate. 4-Hydroxy-3-polyprenylbenzoate + 2 Reduced [2Fe-2S] ferredoxin + Oxygen + 2 H+ <=> 3,4-Dihydroxy-5-polyprenylbenzoate + 2 Oxidized [2Fe-2S] ferredoxin + H2O (R08770, EC 1.14.15.45). Catalysed by 4-hydroxy-3-polyprenylbenzoate 5-hydroxylase / 2-methoxy-6-polyprenylphenol 4-hydroxylase: COQ6 (133347186).
Step 3: 3,4-Dihydroxy-5-polyprenylbenzoate => 3-Methoxy-4-hydroxy-5-polyprenylbenzoate. 3,4-Dihydroxy-5-polyprenylbenzoate + S-Adenosyl-L-methionine <=> 3-Methoxy-4-hydroxy-5-polyprenylbenzoate + S-Adenosyl-L-homocysteine (R08771, EC 2.1.1.114). Catalysed by polyprenyldihydroxybenzoate methyltransferase / 3-demethylubiquinol 3-O-methyltransferase: COQ3 (133354178).
Step 4: 3-Methoxy-4-hydroxy-5-polyprenylbenzoate => 2-Polyprenyl-6-methoxyphenol. Reaction R08772. No gene is listed for this step.
Step 5: 2-Polyprenyl-6-methoxyphenol => 2-Methoxy-6-all-trans-polyprenyl-1,4-benzoquinol. 2-Polyprenyl-6-methoxyphenol + 2 Reduced [2Fe-2S] ferredoxin + Oxygen + 2 H+ <=> 2-Methoxy-6-all-trans-polyprenyl-1,4-benzoquinol + 2 Oxidized [2Fe-2S] ferredoxin + H2O (R13426, EC 1.14.15.46). Catalysed by 4-hydroxy-3-polyprenylbenzoate 5-hydroxylase / 2-methoxy-6-polyprenylphenol 4-hydroxylase: COQ6.
Step 6: 2-Methoxy-6-all-trans-polyprenyl-1,4-benzoquinol => 5-Methoxy-2-methyl-3-(all-trans-polyprenyl)benzene-1,4-diol. S-Adenosyl-L-methionine + 2-Methoxy-6-all-trans-polyprenyl-1,4-benzoquinol <=> S-Adenosyl-L-homocysteine + 5-Methoxy-2-methyl-3-(all-trans-polyprenyl)benzene-1,4-diol (R09737, EC 2.1.1.201). Catalysed by 2-methoxy-6-polyprenyl-1,4-benzoquinol methylase: COQ5 (133348351).
Step 7: 5-Methoxy-2-methyl-3-(all-trans-polyprenyl)benzene-1,4-diol => 2-Polyprenyl-3-methyl-6-methoxy-1,4-benzoquinone. Reaction R13456. No gene is listed for this step.
Step 8: 2-Polyprenyl-3-methyl-6-methoxy-1,4-benzoquinone => 2-Polyprenyl-3-methyl-5-hydroxy-6-methoxy-1,4-benzoquinone. 2-Polyprenyl-3-methyl-6-methoxy-1,4-benzoquinone + NADH + Oxygen <=> 2-Polyprenyl-3-methyl-5-hydroxy-6-methoxy-1,4-benzoquinone + NAD+ + H2O (R13408, EC 1.14.13.253). Catalysed by 3-demethoxyubiquinone 3-hydroxylase (NADH): COQ7 (133340644).
Step 9: 2-Polyprenyl-3-methyl-5-hydroxy-6-methoxy-1,4-benzoquinone => Ubiquinone. 2-Polyprenyl-3-methyl-5-hydroxy-6-methoxy-1,4-benzoquinone + S-Adenosyl-L-methionine <=> Ubiquinone + S-Adenosyl-L-homocysteine (R08781, EC 2.1.1.64). Catalysed by polyprenyldihydroxybenzoate methyltransferase / 3-demethylubiquinol 3-O-methyltransferase: COQ3.

[De novo pyrimidine biosynthesis, glutamine (+ PRPP) => UMP (module M00051, partly present)]
Step 1: L-Glutamine => Carbamoyl phosphate. 2 ATP + L-Glutamine + HCO3- + H2O <=> 2 ADP + Orthophosphate + L-Glutamate + Carbamoyl phosphate (R00575, EC 6.3.5.5). Catalysed by carbamoyl-phosphate synthase / aspartate carbamoyltransferase / dihydroorotase: 133347615.
Step 2: Carbamoyl phosphate => N-Carbamoyl-L-aspartate. Carbamoyl phosphate + L-Aspartate <=> Orthophosphate + N-Carbamoyl-L-aspartate (R01397, EC 2.1.3.2). Catalysed by carbamoyl-phosphate synthase / aspartate carbamoyltransferase / dihydroorotase: 133347615.
Step 3: N-Carbamoyl-L-aspartate => (S)-Dihydroorotate. (S)-Dihydroorotate + H2O <=> N-Carbamoyl-L-aspartate (R01993, EC 3.5.2.3). Catalysed by carbamoyl-phosphate synthase / aspartate carbamoyltransferase / dihydroorotase: 133347615.
Step 4: (S)-Dihydroorotate => Orotate. (S)-Dihydroorotate + Quinone <=> Orotate + Hydroquinone (R01868, EC 1.3.5.2). Catalysed by dihydroorotate dehydrogenase: DHODH (133340228).
Step 5: Orotate + 5-Phospho-alpha-D-ribose 1-diphosphate => Orotidine 5'-phosphate. Orotidine 5'-phosphate + Diphosphate <=> Orotate + 5-Phospho-alpha-D-ribose 1-diphosphate (R01870, EC 2.4.2.10). Catalysed by uridine monophosphate synthetase: 133354645, 133354646.
Step 6: Orotidine 5'-phosphate => UMP. Orotidine 5'-phosphate <=> UMP + CO2 (R00965, EC 4.1.1.23). Catalysed by uridine monophosphate synthetase: 133354645, 133354646.

[Heme biosynthesis, plants and bacteria, glutamate => heme (module M00121, partly present)]
Step 1: L-Glutamate => L-Glutamyl-tRNA(Glu). tRNA(Glu) + L-Glutamate + ATP <=> L-Glutamyl-tRNA(Glu) + Diphosphate + AMP (R05578, EC 6.1.1.17). Catalysed by bifunctional glutamyl/prolyl-tRNA synthetase: EPRS1 (133347200).
Step 2: L-Glutamyl-tRNA(Glu) => (S)-4-Amino-5-oxopentanoate. Reaction R04109. No gene is listed for this step.
Step 3: (S)-4-Amino-5-oxopentanoate => 5-Aminolevulinate. Reaction R02272. No gene is listed for this step.
Step 4: 5-Aminolevulinate => Porphobilinogen. 2 5-Aminolevulinate <=> Porphobilinogen + 2 H2O (R00036, EC 4.2.1.24). Catalysed by porphobilinogen synthase: ALAD (133361162).
Step 5: Porphobilinogen => Hydroxymethylbilane. 4 Porphobilinogen + H2O <=> Hydroxymethylbilane + 4 Ammonia (R00084, EC 2.5.1.61). Catalysed by hydroxymethylbilane synthase: HMBS (133342025).
Step 6: Hydroxymethylbilane => Uroporphyrinogen III. Reaction R03165. No gene is listed for this step.
Step 7: Uroporphyrinogen III => Coproporphyrinogen III. Uroporphyrinogen III <=> Coproporphyrinogen III + 4 CO2 (R03197, EC 4.1.1.37). Catalysed by uroporphyrinogen decarboxylase: UROD (133349816).
Step 8: Coproporphyrinogen III => Protoporphyrinogen IX. Reaction R03220 or R06895. No gene is listed for this step.
Step 9: Protoporphyrinogen IX => Protoporphyrin. Protoporphyrinogen IX + 3 Oxygen <=> Protoporphyrin + 3 Hydrogen peroxide (R03222, EC 1.3.3.4). Catalysed by protoporphyrinogen/coproporphyrinogen III oxidase: 133358497.
Step 10: Protoporphyrin => Heme. Protoporphyrin + Fe2+ <=> Heme + 2 H+ (R00310, EC 4.98.1.1). Catalysed by protoporphyrin/coproporphyrin ferrochelatase: FECH (133343897).

[NAD biosynthesis, aspartate => quinolinate => NAD (module M00115, partly present)]
Step 1: L-Aspartate => Iminoaspartate. L-Aspartate + NAD+ <=> Iminoaspartate + NADH + H+ (R07410, EC 1.4.1.21). Catalysed by aspartate dehydrogenase: ASPDH (133351357). Alternatively: L-Aspartate + NADP+ <=> Iminoaspartate + NADPH + H+ (R07407, EC 1.4.1.21). Catalysed by aspartate dehydrogenase: ASPDH.
Step 2: Iminoaspartate => Quinolinate. Reaction R04292. No gene is listed for this step.
Step 3: Quinolinate => Nicotinate D-ribonucleotide. Reaction R03348 (QPRT), as in step 7 of module M00912.
Step 4: Nicotinate D-ribonucleotide => Deamino-NAD+. Reaction R03005 (NMNAT2, 133342545, 133360218), as in step 8 of module M00912.
Step 5: Deamino-NAD+ => NAD+. Reaction R00257 (NADSYN1), as in step 9 of module M00912.

[Heme biosynthesis, bacteria, glutamyl-tRNA => coproporphyrin III => heme (module M00926, partly present)]
Step 1: L-Glutamyl-tRNA(Glu) => (S)-4-Amino-5-oxopentanoate. Reaction R04109. No gene is listed for this step.
Step 2: (S)-4-Amino-5-oxopentanoate => 5-Aminolevulinate. Reaction R02272. No gene is listed for this step.
Step 3: 5-Aminolevulinate => Porphobilinogen. Reaction R00036 (ALAD), as in step 4 of module M00121.
Step 4: Porphobilinogen => Hydroxymethylbilane. Reaction R00084 (HMBS), as in step 5 of module M00121.
Step 5: Hydroxymethylbilane => Uroporphyrinogen III. Reaction R03165. No gene is listed for this step.
Step 6: Uroporphyrinogen III => Coproporphyrinogen III. Reaction R03197 (UROD), as in step 7 of module M00121.
Step 7: Coproporphyrinogen III => Coproporphyrin III. Coproporphyrinogen III + 3 Oxygen <=> Coproporphyrin III + 3 Hydrogen peroxide (R04178, EC 1.3.3.15). Catalysed by protoporphyrinogen/coproporphyrinogen III oxidase: 133358497.
Step 8: Coproporphyrin III => Fe-coproporphyrin III. Fe-coproporphyrin III + 2 H+ <=> Coproporphyrin III + Fe2+ (R11329, EC 4.99.1.9). Catalysed by protoporphyrin/coproporphyrin ferrochelatase: FECH.
Step 9: Fe-coproporphyrin III => Heme. Reaction R11522. No gene is listed for this step.

[Lipoic acid biosynthesis, plants and bacteria, octanoyl-ACP => dihydrolipoyl-E2/H (module M00881, partly present)]
Step 1: Octanoyl-[acp] => [Lipoyl-carrier protein E2]-N6-octanoyl-L-lysine. Octanoyl-[acp] + Lipoyl-carrier protein E2 <=> [Lipoyl-carrier protein E2]-N6-octanoyl-L-lysine + Acyl-carrier protein (R12427, EC 2.3.1.181). Catalysed by lipoyltransferase 1: LIPT1.
Step 2: [Lipoyl-carrier protein E2]-N6-octanoyl-L-lysine => Enzyme N6-(dihydrolipoyl)lysine. [Lipoyl-carrier protein E2]-N6-octanoyl-L-lysine + [Fe-S] cluster scaffold protein carrying a [4Fe-4S]2+ cluster + 2 S-Adenosyl-L-methionine + 2 Reduced [2Fe-2S] ferredoxin + 8 H+ <=> Enzyme N6-(dihydrolipoyl)lysine + [Fe-S] cluster scaffold protein + 2 Hydrogen sulfide + 4 Fe2+ + 2 L-Methionine + 2 5'-Deoxyadenosine + 2 Oxidized [2Fe-2S] ferredoxin (R12423, EC 2.8.1.8). Catalysed by lipoyl synthase: LIAS.
Step 3: From the substrate of step 1: Octanoyl-[acp] => [Glycine cleavage system H]-N6-octanoyl-L-lysine. Reaction R12428 (LIPT2), as in step 1 of module M00883.
Step 4: [Glycine cleavage system H]-N6-octanoyl-L-lysine => Dihydrolipoylprotein. Reaction R12424 (LIAS), as in step 2 of module M00883.

[Pyrimidine ribonucleotide biosynthesis, UMP => UDP/UTP,CDP/CTP (module M00052, partly present)]
Step 1: UMP <=> UDP. ATP + UMP <=> ADP + UDP (R00158, EC 2.7.4.14). Catalysed by UMP-CMP kinase: 133358856, CMPK1 (133359064); UMP-CMP kinase 2, mitochondrial: CMPK2 (133353363).
Step 2: UDP <=> UTP. ATP + UDP <=> ADP + UTP (R00156, EC 2.7.4.6). Catalysed by nucleoside-diphosphate kinase: 133339161, 133339162, 133340076, 133340978, NME6; adenylate/nucleoside-diphosphate kinase: AK9.
Step 3: UTP => CTP. Reaction R00571 or R00573. No gene is listed for this step.
Step 4: CTP <=> CDP. ATP + CDP <=> ADP + CTP (R00570, EC 2.7.4.6). Catalysed by nucleoside-diphosphate kinase: 133339161, 133339162, 133340076, 133340978, NME6; adenylate/nucleoside-diphosphate kinase: AK9.

[Further reactions]
Malonyl-[acp] methyl ester => 3-Ketoglutaryl-[acp] methyl ester. Malonyl-[acp] methyl ester + Malonyl-[acyl-carrier protein] <=> 3-Ketoglutaryl-[acp] methyl ester + CO2 + Acyl-carrier protein (R10115, EC 2.3.1.179). Catalysed by 3-oxoacyl-[acyl-carrier-protein] synthase II: OXSM (133358301).
Glutaryl-[acp] methyl ester => 3-Ketopimeloyl-[acp] methyl ester. Glutaryl-[acp] methyl ester + Malonyl-[acyl-carrier protein] <=> 3-Ketopimeloyl-[acp] methyl ester + CO2 + Acyl-carrier protein (R10119, EC 2.3.1.179). Catalysed by 3-oxoacyl-[acyl-carrier-protein] synthase II: OXSM.
Riboflavin => FMN. ATP + Riboflavin <=> ADP + FMN (R00549, EC 2.7.1.26). Catalysed by riboflavin kinase: 133355097, 133355182.
FMN => FAD. ATP + FMN <=> Diphosphate + FAD (R00161, EC 2.7.7.2). Catalysed by FAD synthetase: 133355106.
5-Methoxy-2-methyl-3-(all-trans-polyprenyl)benzene-1,4-diol => 3-Demethylubiquinol. 5-Methoxy-2-methyl-3-(all-trans-polyprenyl)benzene-1,4-diol + Reduced acceptor + Oxygen <=> 3-Demethylubiquinol + Acceptor + H2O (R12067, EC 1.14.99.60). Catalysed by 3-demethoxyubiquinol 3-hydroxylase: COQ7.
Cob(II)yrinate a,c diamide => Adenosyl cobyrinate a,c diamide. 2 ATP + 2 Cob(II)yrinate a,c diamide + [Reduced NADPH---hemoprotein reductase] <=> 2 Triphosphate + 2 Adenosyl cobyrinate a,c diamide + [Oxidized NADPH---hemoprotein reductase] (R12184, EC 2.5.1.17). Catalysed by cob(I)alamin adenosyltransferase: MMAB (133350451).
D-Fructose 6-phosphate => D-Mannose 6-phosphate. D-Mannose 6-phosphate <=> D-Fructose 6-phosphate (R00772, EC 5.3.1.8). Catalysed by mannose-6-phosphate isomerase: MPI (133347620).
D-Mannose 6-phosphate <=> D-Mannose 1-phosphate (R01818, EC 5.4.2.8). Catalysed by phosphomannomutase: 133348051.
D-Mannose 1-phosphate => GDP-mannose. GTP + D-Mannose 1-phosphate <=> Diphosphate + GDP-mannose (R00885, EC 2.7.7.13). Catalysed by mannose-1-phosphate guanylyltransferase: GMPPA (133345144), GMPPB (133349411).
Glycine => 5-Aminolevulinate. Succinyl-CoA + Glycine <=> 5-Aminolevulinate + CoA + CO2 (R00830, EC 2.3.1.37). Catalysed by 5-aminolevulinate synthase: 133342678.
Dihydropteroate => Dihydrofolate. ATP + Dihydropteroate + L-Glutamate <=> ADP + Orthophosphate + Dihydrofolate (R02237, EC 6.3.2.17). Catalysed by folylpolyglutamate synthase: FPGS (133341695).
Dihydrofolate <=> Tetrahydrofolate. Tetrahydrofolate + NAD+ <=> Dihydrofolate + NADH + H+ (R00936, EC 1.5.1.3). Catalysed by dihydrofolate reductase: DHFR (133354986).
Dihydrofolate <=> Tetrahydrofolate. Tetrahydrofolate + NADP+ <=> Dihydrofolate + NADPH + H+ (R00939, EC 1.5.1.3). Catalysed by dihydrofolate reductase: DHFR.
Pyridoxine phosphate => Pyridoxal phosphate. Pyridoxine phosphate + Oxygen <=> Hydrogen peroxide + Pyridoxal phosphate (R00278, EC 1.4.3.5). Catalysed by pyridoxamine 5'-phosphate oxidase: PNPO (133344553).
(R)-4'-Phosphopantothenoyl-L-cysteine => Pantetheine 4'-phosphate. (R)-4'-Phosphopantothenoyl-L-cysteine <=> Pantetheine 4'-phosphate + CO2 (R03269, EC 4.1.1.36). Catalysed by phosphopantothenoylcysteine decarboxylase: 133355080, 133355081.
Pantetheine 4'-phosphate => Dephospho-CoA. ATP + Pantetheine 4'-phosphate <=> Diphosphate + Dephospho-CoA (R03035, EC 2.7.7.3). Catalysed by phosphopantetheine adenylyltransferase / dephospho-CoA kinase: COASY (133349790).
Thiamin monophosphate => Thiamine. Thiamin monophosphate + H2O <=> Thiamine + Orthophosphate (R02135, EC 3.1.3.1). Catalysed by alkaline phosphatase: 133342004.
Thiamine => Thiamin diphosphate. ATP + Thiamine <=> AMP + Thiamin diphosphate (R00619, EC 2.7.6.2). Catalysed by thiamine pyrophosphokinase: TPK1 (133344797).
L-Valine <=> 3-Methyl-2-oxobutanoic acid. L-Valine + 2-Oxoglutarate <=> 3-Methyl-2-oxobutanoic acid + L-Glutamate (R01214, EC 2.6.1.42). Catalysed by branched-chain amino acid aminotransferase: 133342484.
Pantothenate => D-4'-Phosphopantothenate. ATP + Pantothenate <=> ADP + D-4'-Phosphopantothenate (R03018, EC 2.7.1.33). Catalysed by type II pantothenate kinase: 133343497, 133361557.
Dephospho-CoA => CoA. ATP + Dephospho-CoA <=> ADP + CoA (R00130, EC 2.7.1.24). Catalysed by phosphopantetheine adenylyltransferase / dephospho-CoA kinase: COASY.
3-Aminopropanal => beta-Alanine. 3-Aminopropanal + NAD+ + H2O <=> beta-Alanine + NADH + H+ (R00904, EC 1.2.1.3). Catalysed by aldehyde dehydrogenase (NAD+): ALDH16A1 (133342108), 133348531.
7,8-Dihydroneopterin 3'-triphosphate => 7,8-Dihydroneopterin. 7,8-Dihydroneopterin 3'-triphosphate + 3 H2O <=> 7,8-Dihydroneopterin + 3 Orthophosphate (R04620, EC 3.1.3.1). Catalysed by alkaline phosphatase: 133342004.
Phylloquinone => Phylloquinol. Phylloquinone + NADH + H+ <=> Phylloquinol + NAD+ (R03816, EC 1.6.5.2). Catalysed by NAD(P)H dehydrogenase (quinone): 133340395.
GTP => 7,8-Dihydroneopterin 3'-triphosphate. GTP + H2O <=> 7,8-Dihydroneopterin 3'-triphosphate + Formate (R00424, EC 3.5.4.16). Catalysed by GTP cyclohydrolase IA: 133339948, GCH1 (133347249).
7,8-Dihydroneopterin 3'-triphosphate => 6-Pyruvoyltetrahydropterin. 7,8-Dihydroneopterin 3'-triphosphate <=> 6-Pyruvoyltetrahydropterin + Triphosphate (R04286, EC 4.2.3.12). Catalysed by 6-pyruvoyltetrahydropterin/6-carboxytetrahydropterin synthase: 133353530, 133353535.
6-Pyruvoyltetrahydropterin => Tetrahydrobiopterin. Tetrahydrobiopterin + 2 NADP+ <=> 6-Pyruvoyltetrahydropterin + 2 NADPH + 2 H+ (R08208, EC 1.1.1.153). Catalysed by sepiapterin reductase: 133342535, 133342580.
Menaquinone => Menaquinol. Menaquinone + H+ + NADH <=> Menaquinol + NAD+ (R02964, EC 1.6.5.2). Catalysed by NAD(P)H dehydrogenase (quinone): 133340395.
NAD+ => NADP+. ATP + NAD+ <=> ADP + NADP+ (R00104, EC 2.7.1.23). Catalysed by NAD+ kinase: 133349679, 133350646, NADK (133352314).
Dihydrofolate <=> Folate. Dihydrofolate + NAD+ <=> Folate + NADH + H+ (R02235, EC 1.5.1.3). Catalysed by dihydrofolate reductase: DHFR.
Folate => Tetrahydrofolate. Tetrahydrofolate + 2 NAD+ <=> Folate + 2 NADH + 2 H+ (R00937, EC 1.5.1.3). Catalysed by dihydrofolate reductase: DHFR.
Tetrahydrofolate <=> THF-L-glutamate. ATP + Tetrahydrofolate + L-Glutamate <=> ADP + Orthophosphate + THF-L-glutamate (R00942, EC 6.3.2.17). Catalysed by folylpolyglutamate synthase: FPGS.
Folate => Tetrahydrofolate. Tetrahydrofolate + 2 NADP+ <=> Folate + 2 NADPH + 2 H+ (R00940, EC 1.5.1.3). Catalysed by dihydrofolate reductase: DHFR.
Dihydrofolate <=> Folate. Dihydrofolate + NADP+ <=> Folate + NADPH + H+ (R02236, EC 1.5.1.3). Catalysed by dihydrofolate reductase: DHFR.
Enzyme N6-(dihydrolipoyl)lysine <=> Enzyme N6-(lipoyl)lysine. Enzyme N6-(dihydrolipoyl)lysine + NAD+ <=> Enzyme N6-(lipoyl)lysine + NADH + H+ (R07618, EC 1.8.1.4). Catalysed by dihydrolipoyl dehydrogenase: DLD (133351773).
beta-Carotene => Retinal. beta-Carotene + Oxygen <=> 2 Retinal (R00032, EC 1.13.11.63). Catalysed by beta-carotene 15,15'-dioxygenase: 133350937, 133354821, BCO1 (133357924).
Pyridoxal <=> Pyridoxal phosphate. Pyridoxal phosphate + H2O <=> Pyridoxal + Orthophosphate (R00173, EC 3.1.3.74). Catalysed by pyridoxal phosphate phosphatase PHOSPHO2: 133358387.
Pyridoxal <=> Pyridoxal phosphate. ATP + Pyridoxal <=> ADP + Pyridoxal phosphate (R00174, EC 2.7.1.35). Catalysed by pyridoxine kinase: PDXK (133353372).
L-Methionine => S-Adenosyl-L-methionine. Orthophosphate + Diphosphate + S-Adenosyl-L-methionine <=> ATP + L-Methionine + H2O (R00177, EC 2.5.1.6). Catalysed by S-adenosylmethionine synthetase: 133342881, 133342882.
Nicotinate => Nicotinate D-ribonucleotide. Nicotinate D-ribonucleotide + Diphosphate + ADP + Orthophosphate <=> Nicotinate + 5-Phospho-alpha-D-ribose 1-diphosphate + ATP + H2O + H+ (R01724, EC 6.3.4.21). Catalysed by nicotinate phosphoribosyltransferase: NAPRT (133360168).
Cob(I)alamin => Cobamide coenzyme. ATP + Cob(I)alamin <=> Triphosphate + Cobamide coenzyme (R01492, EC 2.5.1.17). Catalysed by cob(I)alamin adenosyltransferase: MMAB.
Pyridoxine <=> Pyridoxine phosphate. ATP + Pyridoxine <=> ADP + Pyridoxine phosphate (R01909, EC 2.7.1.35). Catalysed by pyridoxine kinase: PDXK.
Pyridoxine <=> Pyridoxine phosphate. Pyridoxine + Orthophosphate <=> Pyridoxine phosphate + H2O (R01911, EC 3.1.3.74). Catalysed by pyridoxal phosphate phosphatase PHOSPHO2: 133358387.
Retinol <=> Retinal. Retinol + NAD+ <=> Retinal + NADH + H+ (R02124, EC 1.1.1.105). Catalysed by all-trans-retinol dehydrogenase (NAD+): SDR16C5 (133349166).
3-(4-Hydroxyphenyl)pyruvate => Homogentisate. 3-(4-Hydroxyphenyl)pyruvate + Oxygen <=> Homogentisate + CO2 (R02521, EC 1.13.11.27). Catalysed by 4-hydroxyphenylpyruvate dioxygenase: HPD (133348842).
L-Cysteine => [Enzyme]-S-sulfanylcysteine. [Enzyme]-cysteine + L-Cysteine <=> [Enzyme]-S-sulfanylcysteine + L-Alanine (R07460, EC 2.8.1.7). Catalysed by cysteine desulfurase: NFS1 (133350819).
Retinol <=> Retinal. Retinol + NADP+ <=> Retinal + NADPH + H+ (R08379, EC 1.1.1.300). Catalysed by short-chain dehydrogenase/reductase 3: DHRS3 (133352398); retinol dehydrogenase 12: 133341477, 133346690, 133360901, 133360909; retinol dehydrogenase 13: RDH13 (133347357).
7,8-Dihydrobiopterin => Tetrahydrobiopterin. Tetrahydrobiopterin + NADP+ <=> 7,8-Dihydrobiopterin + NADPH + H+ (R11765, EC 1.5.1.3). Catalysed by dihydrofolate reductase: DHFR.
THF-polyglutamate <=> THF-polyglutamate. ATP + THF-polyglutamate(n) + L-Glutamate <=> ADP + Orthophosphate + THF-polyglutamate(n+1) (R04241, EC 6.3.2.17). Catalysed by folylpolyglutamate synthase: FPGS.
THF-polyglutamate => Tetrahydrofolate. THF-polyglutamate + (n-1) H2O <=> Tetrahydrofolate + (n-1) L-Glutamate (R04242, EC 3.4.19.9). Catalysed by gamma-glutamyl hydrolase: 133343243, 133343485, 133345582.

[Modules complete in this genome]
Ascorbate biosynthesis, animals, glucose-1P => ascorbate (M00129)
Adenine ribonucleotide biosynthesis, IMP => ADP,ATP (M00049)
C1-unit interconversion, eukaryotes (M00141)
Glutathione biosynthesis, glutamate => glutathione (M00118)
Tetrahydrobiopterin biosynthesis, GTP => BH4 (M00842)
Lipoic acid biosynthesis, eukaryotes, octanoyl-ACP => dihydrolipoyl-H (M00882)
Lipoic acid biosynthesis, animals and bacteria, octanoyl-ACP => dihydrolipoyl-H => dihydrolipoyl-E2 (M00883)
Molybdenum cofactor biosynthesis, GTP => molybdenum cofactor (M00880)
NAD biosynthesis, tryptophan => quinolinate => NAD (M00912)
